Corynebacterium glutamicum (jmcamza/biotech-strains-gems): Valine, leucine, and isoleucine metabolism
Organism: Corynebacterium glutamicum
14 reactions and 12 genes.
The model file names no subsystems; reactions are grouped by the subsystem or pathway that their identifiers have in BiGG, VMH, KEGG or MetaCyc, so a group may be only a fragment of its pathway.

reaction | equation | compartment | EC | gene rule | PMID
Acetolactate synthase | H+ + 2 Pyruvate → (S)-2-Acetolactate + CO2 | cytosol | 2.2.1.6 | WP_006286979.1 and WP_038583765.1 | -
Dihydroxy-acid dehydratase (2,3-dihydroxy-3-methylbutanoate) | (R)-2,3-Dihydroxy-3-methylbutanoate → 3-Methyl-2-oxobutanoate + H2O | cytosol | 4.2.1.9 | WP_031512552.1 or WP_038583756.1 | -
2-isopropylmalate synthase | 3-Methyl-2-oxobutanoate + Acetyl-CoA + H2O → 3-Carboxy-3-hydroxy-4-methylpentanoate + CoA + H+ | cytosol | 2.3.3.13 | WP_080724170.1 | -
2-isopropylmalate hydratase | 2-Isopropylmaleate + H2O ⇌ 3-Carboxy-3-hydroxy-4-methylpentanoate | cytosol | 4.2.1.33 | WP_011014282.1 and WP_038583842.1 | -
Valine transaminase | 2-Oxoglutarate + L-Valine ⇌ 3-Methyl-2-oxobutanoate + L-Glutamate | cytosol | 2.6.1.6 | WP_038584866.1 | -
Isoleucine transaminase | 2-Oxoglutarate + L-Isoleucine ⇌ (S)-3-Methyl-2-oxopentanoate + L-Glutamate | cytosol | 2.6.1.42 | WP_038584866.1 | -
Leucine transaminase | 2-Oxoglutarate + L-Leucine ⇌ 4-Methyl-2-oxopentanoate + L-Glutamate | cytosol | 2.6.1.67 | WP_038584866.1 | -
3-isopropylmalate dehydrogenase | 3-Carboxy-2-hydroxy-4-methylpentanoate + NAD+ → 3-Carboxy-4-methyl-2-oxopentanoate + H+ + NADH | cytosol | 1.1.1.85 | WP_011014258.1 | -
2-Oxo-4-methyl-3-carboxypentanoate decarboxylation | 3-Carboxy-4-methyl-2-oxopentanoate + H+ → 4-Methyl-2-oxopentanoate + CO2 | cytosol | 1.1.1.85 | none (spontaneous) | -
3-isopropylmalate dehydratase | 3-Carboxy-2-hydroxy-4-methylpentanoate ⇌ 2-Isopropylmaleate + H2O | cytosol | 4.2.1.33 | WP_011014282.1 and WP_038583842.1 | -
L-threonine deaminase | L-Threonine → 2-Oxobutanoate + Ammonium | cytosol | 4.3.1.19 | WP_003862033.1 or WP_038584282.1 | -
2-aceto-2-hydroxybutanoate synthase | 2-Oxobutanoate + H+ + Pyruvate → (S)-2-Aceto-2-hydroxybutanoate + CO2 | cytosol | 2.2.1.6 | - | -
Ketol-acid reductoisomerase (2-Acetolactate) | (S)-2-Aceto-2-hydroxybutanoate + H+ + NADPH ⇌ (R)-2,3-Dihydroxy-3-methylpentanoate + NADP+ | cytosol | 1.1.1.86 | WP_003854117.1 | -
Dihydroxy-acid dehydratase (2,3-dihydroxy-3-methylpentanoate) | (R)-2,3-Dihydroxy-3-methylpentanoate → (S)-3-Methyl-2-oxopentanoate + H2O | cytosol | 4.2.1.9 | WP_031512552.1 or WP_038583756.1 | -

Genes: WP_006286979.1, WP_038583765.1, WP_031512552.1, WP_038583756.1, WP_038584866.1, WP_011014258.1, WP_011014282.1, WP_038583842.1, WP_080724170.1, WP_003854117.1, WP_003862033.1, WP_038584282.1